Phenylalanine, tyrosine and tryptophan biosynthesis in Brucella abortus biovar 1 (strain 9-941)
Subsystem of Path2Models BMID000000141881, a genome-scale metabolic model of Brucella abortus biovar 1 (strain 9-941). It holds 32 reactions and 40 genes.
The model assigns no subsystems; reactions are grouped by the KEGG pathway of their KEGG reaction, so a group may be only a fragment of its pathway. Arrows are two-way because the pipeline did not curate directions.

1. L-serine hydro-lyase [adding 1-C-(indol-3-yl)glycerol 3-phosphate; L-tryptophan and glyceraldehyde-3-phosphate-forming] (MNXR5139_i), EC 4.2.1.20
   H2O + D-glyceraldehyde 3-phosphate + L-tryptophan zwitterion <=> L-serine + (1S,2R)-1-C-(indol-3-yl)glycerol 3-phosphate(2-)  (intracellular)
   Genes: BruAb1_2083 or BruAb1_2085 or MetaCyc_GJC2_2133_MONOMER or MetaCyc_GJC2_2135_MONOMER

2. (1S,2R)-1-C-(indol-3-yl)glycerol 3-phosphate D-glyceraldehyde-3-phosphate-lyase (MNXR5141_i), EC 4.1.2.8, 4.2.1.20
   indole + D-glyceraldehyde 3-phosphate <=> (1S,2R)-1-C-(indol-3-yl)glycerol 3-phosphate(2-)  (intracellular)
   Genes: BruAb1_2083 or MetaCyc_GJC2_2133_MONOMER or MetaCyc_GJC2_2135_MONOMER

3. 1-(2-Carboxyphenylamino)-1-deoxy-D-ribulose-5-phosphate carboxy-lyase(cyclizing) (MNXR3091_i), EC 4.1.1.48
   H(+) + 1-(2-carboxylatophenylamino)-1-deoxy-D-ribulose 5-phosphate(3-) <=> CO(2) + H2O + (1S,2R)-1-C-(indol-3-yl)glycerol 3-phosphate(2-)  (intracellular)
   Genes: BruAb1_1147 or MetaCyc_GJC2_1169_MONOMER

4. prephenate hydro-lyase (decarboxylating; phenylpyruvate-forming) (MNXR4404_i), EC 1.3.1.12, 4.2.1.51, 4.2.1.91
   H(+) + prephenate <=> CO(2) + H2O + keto-phenylpyruvate  (intracellular)
   Genes: BruAb1_0037 or MetaCyc_GJC2_38_MONOMER

5. L-arogenate hydro-lyase (decarboxylating; L-phenylalanine-forming) (MNXR8552_i), EC 4.2.1.51, 4.2.1.91
   H(+) + L-arogenate(1-) <=> CO(2) + H2O + L-phenylalanine  (intracellular)
   Genes: BruAb1_0037

6. Prephenate:NAD+ oxidoreductase(decarboxylating) (MNXR4402_i), EC 1.3.1.12, 1.3.1.43, 1.3.1.52
   prephenate + NAD(+) <=> NADH(2-) + CO(2) + 3-(4-hydroxyphenyl)pyruvate  (intracellular)
   Genes: BruAb1_1964 or MetaCyc_GJC2_2012_MONOMER

7. L-tyrosine:2-oxoglutarate aminotransferase (MNXR32524_i), EC 2.6.1.1, 2.6.1.5, 2.6.1.57, 2.6.1.9
   2-oxoglutarate + L-tyrosine zwitterion <=> 3-(4-hydroxyphenyl)pyruvate + L-glutamate  (intracellular)
   Genes: BruAb1_1488 or BruAb1_0653 or BruAb1_1963

8. Prephenate:NADP+ oxidoreductase(decarboxylating) (MNXR4403_i), EC 1.3.1.13, 1.3.1.43
   CO(2) + 3-(4-hydroxyphenyl)pyruvate + NADPH <=> NADP(+) + prephenate  (intracellular)
   Genes: BruAb1_1964

9. Shikimate:NADP+ 3-oxidoreductase (MNXR55917_i), EC 1.1.1.25, 1.1.1.282
   H(+) + NADPH + 3-Dehydroshikimate <=> NADP(+) + shikimate  (intracellular)
   Genes: BruAb1_2044 or BruAb2_0034 or BruAb2_0804 or MetaCyc_GJC2_2094_MONOMER or MetaCyc_GJC2_2242_MONOMER or MetaCyc_GJC2_3021_MONOMER

10. L-arogenate:NADP+ oxidoreductase (MNXR8606_i), EC 1.3.1.43, 1.3.1.78, 1.3.1.79
   CO(2) + NADPH + L-tyrosine zwitterion <=> NADP(+) + L-arogenate(1-)  (intracellular)
   Genes: BruAb1_1964

11. L-arogenate:NAD+ oxidoreductase (MNXR7251_i), EC 1.3.1.43, 1.3.1.79
   NADH(2-) + CO(2) + L-tyrosine zwitterion <=> L-arogenate(1-) + NAD(+)  (intracellular)
   Genes: BruAb1_1964

12. L-phenylalanine:NAD+ oxidoreductase (deaminating) (MNXR7121_i), EC 1.4.1.20, 1.4.1.9
   H2O + NAD(+) + L-phenylalanine <=> H(+) + NADH(2-) + NH4(+) + keto-phenylpyruvate  (intracellular)
   Genes: BruAb1_0653 or BruAb1_1488 or BruAb1_1963

13. shikimate:NAD+ 3-oxidoreductase (MNXR56274_i), EC 1.1.1.-, 1.1.1.25, 1.1.1.282
   H(+) + NADH(2-) + 3-Dehydroshikimate <=> shikimate + NAD(+)  (intracellular)
   Genes: BruAb1_2044 or BruAb2_0034 or BruAb2_0804

14. ATP:shikimate 3-phosphotransferase (MNXR4842_i), EC 2.7.1.71
   H(+) + 3-phosphoshikimate + ADP <=> ATP + shikimate  (intracellular)
   Genes: BruAb1_2004 or MetaCyc_GJC2_2053_MONOMER

15. Shikimate:pyrroloquinoline-quinone 3-oxidoreductase (MNXR59365_i), EC 1.1.5.8, 1.1.99.25
   3-Dehydroshikimate + pyrroloquinoline quinol(3-) <=> pyrroloquinoline quinone + shikimate  (intracellular)
   Genes: BruAb1_2044 or BruAb2_0034 or BruAb2_0804

16. chorismate pyruvate-lyase (amino-accepting; anthranilate-forming) (MNXR729_i), EC 4.1.3.27
   H(+) + anthranilate + H2O + pyruvate <=> NH4(+) + chorismate(2-)  (intracellular)
   Genes: BruAb1_1558

17. 5-O-(1-Carboxyvinyl)-3-phosphoshikimate phosphate-lyase (chorismate-forming) (MNXR1160_i), EC 4.2.3.5
   chorismate(2-) + phosphate <=> 5-O-(1-carboxylatovinyl)-3-phosphonatoshikimate  (intracellular)
   Genes: BruAb1_0450 or MetaCyc_GJC2_456_MONOMER

18. Phosphoenolpyruvate:3-phosphoshikimate 5-O-(1-carboxyvinyl)-transferase (MNXR4464_i), EC 2.5.1.19
   3-phosphoshikimate + phosphoenolpyruvate <=> 5-O-(1-carboxylatovinyl)-3-phosphonatoshikimate + phosphate  (intracellular)
   Genes: BruAb1_0025 or MetaCyc_GJC2_26_MONOMER

19. Chorismate pyruvate-lyase (amino-accepting) (MNXR32743_i), EC 4.1.3.27
   H(+) + anthranilate + pyruvate + L-glutamate <=> chorismate(2-) + L-glutamine zwitterion  (intracellular)
   Genes: BruAb1_1558 or MetaCyc_GJC2_1589_MONOMER

20. Chorismate pyruvatemutase (MNXR1159_i), EC 5.4.99.5
   chorismate(2-) <=> prephenate  (intracellular)
   Genes: BruAb1_1804 or MetaCyc_GJC2_1844_MONOMER

21. L-Phenylalanine:oxygen oxidoreductase (deaminating) (MNXR10200_i), EC 1.4.3.2
   H2O + dioxygen + L-phenylalanine <=> NH4(+) + keto-phenylpyruvate + hydrogen peroxide  (intracellular)
   Genes: BruAb1_0653 or BruAb1_1488 or BruAb1_1963

22. L-Tyrosine:oxygen oxidoreductase (deaminating) (MNXR14134_i), EC 1.4.3.2
   H(+) + H2O + dioxygen + L-tyrosine zwitterion <=> H(+) + NH4(+) + 3-(4-hydroxyphenyl)pyruvate + hydrogen peroxide  (intracellular)
   Genes: BruAb1_0653 or BruAb1_1488 or BruAb1_1963

23. L-tyrosine:pyruvate aminotransferase (MNXR18726_i), EC 2.6.1.58
   pyruvate + L-tyrosine zwitterion <=> 3-(4-hydroxyphenyl)pyruvate + L-alanine zwitterion  (intracellular)
   Genes: BruAb1_0653 or BruAb1_1488 or BruAb1_1963

24. L-phenylalanine:pyruvate aminotransferase (MNXR8072_i), EC 2.6.1.58
   pyruvate + L-phenylalanine <=> keto-phenylpyruvate + L-alanine zwitterion  (intracellular)
   Genes: BruAb1_0653 or BruAb1_1488 or BruAb1_1963

25. L-Phenylalanine:2-oxoglutarate aminotransferase (MNXR32168_i), EC 2.6.1.1, 2.6.1.24, 2.6.1.42, 2.6.1.5, 2.6.1.57, 2.6.1.58, 2.6.1.60, 2.6.1.7, 2.6.1.9
   2-oxoglutarate + L-phenylalanine <=> keto-phenylpyruvate + L-glutamate  (intracellular)
   Genes: BruAb1_0653 or BruAb1_1963 or BruAb1_1488 or MetaCyc_GJC2_1519_MONOMER

26. L-serine hydro-lyase (adding indole; L-tryptophan-forming) (MNXR5140_i), EC 4.2.1.122, 4.2.1.20
   H2O + L-tryptophan zwitterion <=> indole + L-serine  (intracellular)
   Genes: BruAb1_2085 or BruAb1_2083 or MetaCyc_GJC2_2133_MONOMER or MetaCyc_GJC2_2135_MONOMER

27. Phosphoenolpyruvate:D-erythrose-4-phosphate C-(1-carboxyvinyl)transferase (phosphate hydrolysing, 2-carboxy-2-oxoethyl-forming) (MNXR1486_i), EC 2.5.1.54, 4.1.2.15
   H2O + D-erythrose 4-phosphate(2-) + phosphoenolpyruvate <=> 7-phospho-2-dehydro-3-deoxy-D-arabino-heptonate + phosphate  (intracellular)
   Genes: BruAb1_1018 or MetaCyc_GJC2_1037_MONOMER

28. 2-Dehydro-3-deoxy-D-arabino-heptonate 7-phosphate phosphate-lyase (cyclyzing) (MNXR1594_i), EC 4.2.3.4, 4.6.1.3
   (-)-3-dehydroquinate + phosphate <=> 7-phospho-2-dehydro-3-deoxy-D-arabino-heptonate  (intracellular)
   Genes: BruAb1_2003 or MetaCyc_GJC2_2052_MONOMER

29. N-(5-Phospho-D-ribosyl)anthranilate:pyrophosphate phosphoribosyl-transferase (MNXR55047_i), EC 2.4.2.18
   anthranilate + 5-phosphoribosyl diphosphate <=> diphosphate(3-) + N-(5-phosphonato-beta-D-ribosyl)anthranilate  (intracellular)
   Genes: BruAb1_1146 or MetaCyc_GJC2_1168_MONOMER

30. N-(5-Phospho-beta-D-ribosyl)anthranilate ketol-isomerase (MNXR4422_i), EC 5.3.1.24
   N-(5-phosphonato-beta-D-ribosyl)anthranilate <=> 1-(2-carboxylatophenylamino)-1-deoxy-D-ribulose 5-phosphate(3-)  (intracellular)
   Genes: BruAb1_2086 or MetaCyc_GJC2_2136_MONOMER

31. 3-Dehydroquinate hydro-lyase (MNXR55233_i), EC 4.2.1.10
   H2O + 3-Dehydroshikimate <=> (-)-3-dehydroquinate  (intracellular)
   Genes: BruAb1_0919 or MetaCyc_GJC2_932_MONOMER

32. 3-dehydroshikimate hydro-lyase (MNXR55234_i), EC 4.2.1.118
   3-Dehydroshikimate <=> H2O + 3,4-dihydroxybenzoate  (intracellular)

Genes: BruAb1_2083, BruAb1_2085, MetaCyc_GJC2_2133_MONOMER, MetaCyc_GJC2_2135_MONOMER, BruAb1_1488, BruAb1_0653, BruAb1_1963, MetaCyc_GJC2_1519_MONOMER, BruAb1_1018, MetaCyc_GJC2_1037_MONOMER, BruAb1_0450, MetaCyc_GJC2_456_MONOMER, BruAb1_1147, MetaCyc_GJC2_1169_MONOMER, BruAb1_2086, MetaCyc_GJC2_2136_MONOMER, BruAb1_1146, MetaCyc_GJC2_1168_MONOMER, BruAb1_1558, MetaCyc_GJC2_1589_MONOMER, BruAb1_1804, MetaCyc_GJC2_1844_MONOMER, BruAb1_0037, MetaCyc_GJC2_38_MONOMER, BruAb1_1964, MetaCyc_GJC2_2012_MONOMER, BruAb1_0025, MetaCyc_GJC2_26_MONOMER, BruAb1_2004, MetaCyc_GJC2_2053_MONOMER, BruAb1_2044, BruAb2_0034, BruAb2_0804, MetaCyc_GJC2_2094_MONOMER, MetaCyc_GJC2_2242_MONOMER, MetaCyc_GJC2_3021_MONOMER, BruAb1_0919, MetaCyc_GJC2_932_MONOMER, BruAb1_2003, MetaCyc_GJC2_2052_MONOMER